One subsystem of SRR9220513.asm1 (Gibbons-Lab/2021_microbiome_course_data), a genome-scale metabolic model of an organism or community that the file does not name: 3 reactions and 4 genes.
The model file names no subsystems; reactions are grouped by the subsystem or pathway that their identifiers have in BiGG, VMH, KEGG or MetaCyc, so a group may be only a fragment of its pathway.

- ATP + Glycine + 5-Phospho-beta-D-ribosylamine <=> ADP + N1-(5-Phospho-D-ribosyl)glycinamide + H+ + Phosphate in the cytosol. Phosphoribosylamine---glycine ligase (EC 6.3.4.13), encoded by k141_198_62.
- ATP + 2-(Formamido)-N1-(5-phospho-D-ribosyl)acetamidine => ADP + 5-amino-1-(5-phospho-D-ribosyl)imidazole + Phosphate + H+ in the cytosol. Phosphoribosylformylglycinamidine cyclo-ligase (EC 6.3.3.1), encoded by k141_198_65.
- 5-amino-1-(5-phospho-D-ribosyl)imidazole + ATP + CO2 + H2O => 5-amino-1-(5-phospho-D-ribosyl)imidazole-4-carboxylate + ADP + 2 H+ + Phosphate in the cytosol. Phosphoribosylaminoimidazole carboxylase  ATP dependent, encoded by k141_198_73 and k141_198_74.

Subsystem: Purine metabolism (De novo)